Lactobacillus plantarum strain Nizo1838 (Tjmoutinho/Lactobacillus): Taurine and hypotaurine metabolism
Organism: Lactiplantibacillus plantarum
3 reactions and 5 genes.
The model file names no subsystems; reactions are grouped by the subsystem or pathway that their identifiers have in BiGG, VMH, KEGG or MetaCyc, so a group may be only a fragment of its pathway.

1. ATP:acetate phosphotransferase, EC 2.7.2.1, 2.7.2.15
   ATP + Acetate ⇌ ADP + Acetylphosphate  (cytosol)
   Genes: 1590_._228_._peg_._1196 or 1590_._228_._peg_._1480 or 1590_._228_._peg_._2693

2. acetyl-CoA:phosphate acetyltransferase, EC 2.3.1.8
   Phosphate + Acetyl-CoA ⇌ CoA + Acetylphosphate  (cytosol)
   Genes: 1590_._228_._peg_._173

3. L-arginine:taurine amidinotransferase, EC 2.1.4.1
   L-Arginine + Taurine ⇌ Ornithine + Taurocyamine  (cytosol)
   Genes: 1590_._228_._peg_._2501